One subsystem of AGORA2 Enterococcus faecium UAA1024, a genome-scale metabolic model of Enterococcus faecium UAA1024, version 2.01: 11 reactions and 13 genes.

1. L-arabinitol:NADP oxidoreductase, EC 1.1.1.21
   L-arabinitol + NADP+ <-> L-arabinose + H+ + NADPH  (cytosol)
   Genes: U9W_RS09700

2. L-arabinose isomerase, EC 5.3.1.4
   L-arabinose <-> L-Ribulose  (cytosol)
   Genes: U9W_RS02465

3. glucuronate isomerase (D-glucuronate), EC 5.3.1.12
   D-glucuronate <-> D-Fructuronate  (cytosol)
   Genes: U9W_RS05985

4. Mannonate oxidoreductase, EC 1.1.1.57
   D-Mannonate + NAD+ <-> D-Fructuronate + H+ + NADH  (cytosol)
   Genes: U9W_RS07915

5. glucuronate isomerase (D-galacturonate), EC 5.3.1.12
   D-Galacturonate <-> D-Tagaturonate  (cytosol)
   Genes: U9W_RS05985

6. tagaturonate reductase, EC 1.1.1.58
   D-Altronate + NAD+ <-> H+ + NADH + D-Tagaturonate  (cytosol)
   Genes: U9W_RS05995

7. D-mannonate hydrolyase, EC 4.2.1.8
   D-Mannonate -> 2-Dehydro-3-deoxy-D-gluconate + H2O  (cytosol)
   Genes: U9W_RS07675 or U9W_RS07920

8. 2-dehydro-3-deoxygluconokinase, EC 2.7.1.178, 2.7.1.45
   2-Dehydro-3-deoxy-D-gluconate + ATP -> 2-Dehydro-3-deoxy-D-gluconate 6-phosphate + ADP + H+  (cytosol)
   Genes: U9W_RS01260

9. L-ribulose-5-phosphate 3-epimerase, EC 5.1.3.22, 5.-.-.-
   L-Ribulose 5-phosphate <-> L-Xylulose 5-phosphate  (cytosol)
   Genes: 1158550.3.2813_38.peg or 1158550.3.630_38.peg

10. L-ribulose-phosphate 4-epimerase, EC 5.1.3.4
   L-Ribulose 5-phosphate <-> D-xylulose 5-phosphate(2-)  (cytosol)
   Genes: U9W_RS02470 or U9W_RS09835

11. Rhamnulokinase, EC 2.7.1.5
   ATP + L-xylulose <-> ADP + H+ + L-Xylulose 1-phosphate  (cytosol)
   Genes: U9W_RS01225

Genes: U9W_RS09700, U9W_RS02465, U9W_RS01260, U9W_RS05985, U9W_RS07915, U9W_RS07675, U9W_RS07920, 1158550.3.2813_38.peg, 1158550.3.630_38.peg, U9W_RS02470, U9W_RS09835, U9W_RS01225, U9W_RS05995

Subsystem: Pentose and glucuronate interconversions